Terpenoid backbone biosynthesis in Homo sapiens
Subsystem of Generic genome-scale metabolic model of Homo sapiens (QuantitativeBiology/ai-hackathon-humangem), a genome-scale metabolic model of Homo sapiens. It holds 18 reactions and 15 genes.

1. 3-hydroxy-3-methylglutaryl-CoA synthase (acetoacetyl-CoA), EC 2.3.3.10
   acetoacetyl-CoA + acetyl-CoA + H2O -> CoA + H+ + HMG-CoA  (mitochondria)
   Genes: HMGCS2
   Evidence: PMID 11479731, 11087424, 11108725, 1358203, 7893153

2. decaprenyl diphosphate synthase (farnesyl-PP), EC 2.5.1.91
   farnesyl-PP + 7 isopentenyl-pPP -> all-trans-decaprenyl-diphosphate + 7 PPi  (cytosol)
   Genes: PDSS1 or PDSS2

3. solanesyl-diphosphate:4-hydroxybenzoate nonaprenyltransferase, EC 2.5.1.39
   4-hydroxybenzoate + all-trans-decaprenyl-diphosphate -> 3-decaprenyl-4-hydroxybenzoate + PPi  (mitochondria)
   Genes: COQ2

4. coenzyme Q6, monooxygenase (3-decaprenyl-4-hydroxybenzoate), EC 1.14.13.-
   3-decaprenyl-4-hydroxybenzoate + H+ + NADPH + O2 -> 3,4-dihydroxy-5-all-trans-decaprenylbenzoate + H2O + NADP+  (mitochondria)
   Genes: COQ6

5. coenzyme Q3, methyltransferase (3,4-dihydroxy-5-all-trans-decaprenylbenzoate), EC 2.1.1.114
   3,4-dihydroxy-5-all-trans-decaprenylbenzoate + SAM -> 3-methoxy-4-hydroxy-5-all-trans-decaprenylbenzoate + H+ + SAH  (mitochondria)
   Genes: COQ3

6. 3-methoxy-4-hydroxy-5-all-trans-decaprenylbenzoate decarboxylation, EC 4.1.1.-
   3-methoxy-4-hydroxy-5-all-trans-decaprenylbenzoate + H+ -> 2-methoxy-6-(all-trans-decaprenyl)phenol + CO2  (mitochondria)

7. coenzyme Q6, monooxygenase (2-methoxy-6-(all-trans-decaprenyl)phenol), EC 1.14.13.-
   2-methoxy-6-(all-trans-decaprenyl)phenol + H+ + NADPH + O2 -> 2-methoxy-6-all trans-decaprenyl-2-methoxy-1,4-benzoquinol + H2O + NADP+  (mitochondria)
   Genes: COQ6

8. coenzyme Q5, methyltransferase (2-methoxy-6-all trans...), EC 2.1.1.201
   2-methoxy-6-all trans-decaprenyl-2-methoxy-1,4-benzoquinol + SAM -> 6-methoxy-3-methyl-2-all-trans-decaprenyl-1,4-benzoquinol + H+ + SAH  (mitochondria)
   Genes: COQ5

9. coenzyme Q7, hydroxylase, EC 1.14.-.-
   6-methoxy-3-methyl-2-all-trans-decaprenyl-1,4-benzoquinol + H+ + NADPH + O2 -> 3-demethylubiquinol-10 + H2O + NADP+  (mitochondria)
   Genes: COQ7

10. coenzyme Q3, methyltransferase (3-demethylubiquinol-10), EC 2.1.1.64
   3-demethylubiquinol-10 + SAM -> H+ + SAH + ubiquinol  (mitochondria)
   Genes: COQ3

11. S-(2E,6E)-farnesyl-L-cysteine oxidase, EC 1.8.3.5, 1.8.3.6
   farnesylcysteine + H2O + O2 -> 2-trans,6-trans-farnesal + cysteine + H2O2  (cytosol)
   Genes: PCYOX1

12. [protein] to [protein]-L-cysteine conversion
   [protein] + cysteine -> [protein]-L-cysteine + H2O  (cytosol)

13. farnesyl-diphosphate:protein-cysteine farnesyltransferase, EC 2.5.1.58
   [protein]-L-cysteine + farnesyl-PP -> PPi + S-farnesyl-protein  (cytosol)
   Genes: FNTA and FNTB

14. CAAX protease, EC 3.4.22.-
   H2O + S-farnesyl-protein -> [protein C terminal]-S-farnesyl-L-cysteine + protein N terminal  (cytosol)
   Genes: ZMPSTE24

15. isoprenylcysteine carboxyl methyltransferase, EC 2.1.1.100
   [protein C terminal]-S-farnesyl-L-cysteine + SAM -> [protein C terminal]-S-farnesyl-L-cysteine-methyl ester + SAH  (cytosol)
   Genes: ICMT

16. [protein C terminal]-S-farnesyl-L-cysteine-methyl ester hydrolysis
   [protein C terminal]-S-farnesyl-L-cysteine-methyl ester + H2O -> protein C terminal + S-[(2E,6E)-farnesyl]-L-cysteine methyl ester  (cytosol)

17. NADH:phylloquinone oxidoreductase, EC 1.6.5.2
   H+ + NADH + phylloquinone -> NAD+ + phylloquinol  (cytosol)
   Genes: NQO1

18. MAR20098, EC 2.5.1.87
   farnesyl-PP + 5 isopentenyl-pPP -> dehydrodolichol-diphosphate + 5 PPi  (endoplasmic reticulum)
   Genes: DHDDS